Lysine degradation in Flavobacterium columnare (strain ATCC 49512 / CIP 103533 / TG 44/87)
Subsystem of Path2Models BMID000000141360, a genome-scale metabolic model of Flavobacterium columnare (strain ATCC 49512 / CIP 103533 / TG 44/87). It holds 8 reactions and 12 genes.
The model assigns no subsystems; reactions are grouped by the KEGG pathway of their KEGG reaction, so a group may be only a fragment of its pathway. Arrows are two-way because the pipeline did not curate directions.

- H(+) + NADH(2-) + acetoacetyl-CoA(4-) ⇌ (S)-3-hydroxybutanoyl-CoA(4-) + NAD(+) in the intracellular. (S)-3-Hydroxybutanoyl-CoA:NAD+ oxidoreductase (EC 1.1.1.157, 1.1.1.211, 1.1.1.35), encoded by FCOL_05850 or FCOL_07665. KEGG R01975.
- H2O + crotonoyl-CoA(4-) ⇌ (S)-3-hydroxybutanoyl-CoA(4-) in the intracellular. (S)-3-Hydroxybutanoyl-CoA hydro-lyase (EC 4.2.1.-, 4.2.1.116, 4.2.1.17, 4.2.1.55), encoded by FCOL_09450 or MetaCyc_GHZN_1921_MONOMER or MetaCyc_GHZN_2722_MONOMER. KEGG R03026.
- CoA + acetoacetyl-CoA(4-) ⇌ 2 acetyl-CoA(4-) in the intracellular. Acetyl-CoA:acetyl-CoA C-acetyltransferase (EC 2.3.1.16, 2.3.1.9), encoded by FCOL_06405. KEGG R00238.
- 2 H(+) + 2-oxoadipate(2-) + Enzyme N6-(lipoyl)lysine ⇌ CO(2) + [Dihydrolipoyllysine-residue succinyltransferase] S-glutaryldihydrolipoyllysine in the intracellular. 2-Oxoadipate:lipoamde 2-oxidoreductase(decarboxylating and acceptor-succinylating) (EC 1.2.4.2), encoded by FCOL_09585. KEGG R01940.
- dihydrolipoylprotein + glutaryl-CoA(5-) ⇌ CoA + [Dihydrolipoyllysine-residue succinyltransferase] S-glutaryldihydrolipoyllysine in the intracellular. Glutaryl-CoA:dihydrolipoamide S-succinyltransferase (EC 2.3.1.61), encoded by FCOL_09580 or FCOL_12100. KEGG R02571.
- CO(2) + crotonoyl-CoA(4-) + a reduced electron-transfer flavoprotein ⇌ Electron-transferring flavoprotein + glutaryl-CoA(5-) in the intracellular. Glutaryl-CoA:(acceptor) 2,3-oxidoreductase (decarboxylating) (EC 1.3.8.6, 1.3.99.7), encoded by FCOL_10065. KEGG R02488.
- H2O + N(6)-hydroxy-L-lysine zwitterion + NADP(+) ⇌ dioxygen + NADPH + L-lysinium(1+) in the intracellular. L-lysine,NADPH:oxygen oxidoreductase (6-hydroxylating) (EC 1.14.13.59), encoded by FCOL_11200. KEGG R00448.
- H2O + L-saccharopine + NADP(+) ⇌ H(+) + allysine zwitterion + NADPH + L-glutamate in the intracellular. N6-(L-1,3-Dicarboxypropyl)-L-lysine:NADP+ oxidoreductase (EC 1.5.1.10, 1.5.1.9), encoded by MetaCyc_GHZN_1839_MONOMER. KEGG R02315.

Genes: FCOL_05850, FCOL_07665, FCOL_06405, FCOL_09585, FCOL_10065, FCOL_11200, FCOL_09580, FCOL_12100, FCOL_09450, MetaCyc_GHZN_1921_MONOMER, MetaCyc_GHZN_2722_MONOMER, MetaCyc_GHZN_1839_MONOMER